One subsystem of AGORA2 Streptococcus agalactiae GD201008 001, a genome-scale metabolic model of Streptococcus agalactiae GD201008 001, version 2.01: 18 reactions and 27 genes.

1. 1-Pyrroline-4-hydroxy-2-carboxylate aminohydrolase (decyclizing), EC 3.5.4.22
   1-Pyrroline-4-hydroxy-2-carboxylate + H2O + H+ <-> 2,5-Dioxopentanoate + Ammonium  (cytosol)
   Genes: A964_RS04030

2. 5-deoxyadenosine nuclosidase
   5-Deoxyadenosine + H2O -> 5-deoxyribose + Adenine  (cytosol)

3. Adenosylmethionine Decarboxylase, EC 4.1.1.50
   S-Adenosyl-L-methionine + H+ -> S-Adenosylmethioninamine + CO2  (cytosol)

4. L-Arginine:glycine amidinotransferase
   4-Aminobutanoate + L-arginine <-> 4-Guanidinobutanoate + Ornithine  (cytosol)
   Genes: A964_RS08850 or fsa or A964_RS01985 or A964_RS08475

5. ornithine transaminase, EC 2.6.1.13
   2-Oxoglutarate + Ornithine -> L-Glutamate 5-semialdehyde + L-glutamate  (cytosol)

6. glutamate 5-kinase, EC 2.7.2.11
   ATP + L-glutamate -> ADP + L-Glutamate 5-phosphate  (cytosol)
   Genes: 1203670.3.286.peg

7. Arginine deiminase, EC 3.5.3.6
   L-arginine + H2O -> L-citrulline + Ammonium  (cytosol)
   Genes: (A964_RS10225 or WP_000194840.1) or (A964_RS10225 or WP_000194840.1)

8. Carbamate kinase, EC 2.7.2.2
   ATP + CO2 + Ammonium <-> ADP + Carbamoyl phosphate + 2 H+  (cytosol)
   Genes: arcC or A964_RS10245 or WP_000237846.1 or A964_RS10035

9. N-acetylornithine carbamoyltransferase, EC 2.1.3.9
   N(2)-acetyl-L-ornithine + Carbamoyl phosphate -> N-Acetyl-L-citrulline + phosphate  (cytosol)
   Genes: WP_000141745.1 or WP_000141868.1 or QOR44_RS01285 or WP_001203820.1 or A964_RS01725 or A964_RS08470

10. Creatinine iminohydrolase
   creatinine + H2O + H+ <-> N-Methylhydantoin + Ammonium  (cytosol)
   Genes: A964_RS04040

11. L-Erythro-4-Hydroxyglutamate:2-Oxoglutarate Aminotransferase, EC 2.6.1.1
   2-Oxoglutarate + erythro-4-hydroxy-L-glutamate(1-) -> 4-hydroxy-2-oxoglutarate(2-) + L-glutamate  (cytosol)
   Genes: A964_RS03120 or QOR44_RS02875

12. 2-dehydro-3-deoxy-phosphogluconate aldolase, EC 4.1.2.14
   4-hydroxy-2-oxoglutarate(2-) <-> glyoxylate + Pyruvate  (cytosol)
   Genes: (A964_RS03785 and A964_RS03785) or A964_RS03785

13. gamma-glutamyl-gamma aminobutyric acid dehydrogenase, EC 1.2.1.-
   gamma-glutamyl-gamma-butyraldehyde + H2O + NADP+ <-> gamma-glutamyl-gamma aminobutyric acid + 2 H+ + NADPH  (cytosol)
   Genes: A964_RS05375 or WP_000542450.1

14. Gamma-glutamyl-gamma aminobutyric acid dehydrogenase, NAD, EC 1.2.1.-
   gamma-glutamyl-gamma-butyraldehyde + H2O + NAD+ <-> gamma-glutamyl-gamma aminobutyric acid + 2 H+ + NADH  (cytosol)
   Genes: WP_000542450.1 or A964_RS05375

15. methylthioadenosine nucleosidase, EC 3.2.2.16
   5-Methylthioadenosine + H2O -> 5-Methylthio-D-ribose + Adenine  (cytosol)
   Genes: A964_RS07470 and A964_RS07470

16. L-ProlineNADP+ 5-oxidoreductase, EC 1.5.1.2
   NADP+ + L-proline <-> 1-Pyrroline-5-carboxylate + 2 H+ + NADPH  (cytosol)
   Genes: A964_RS01165 or WP_001873653.1

17. L-ProlineNAD+ 5-Oxidoreductase, EC 1.5.1.2, 1.5.99.8
   NAD+ + L-proline -> 1-Pyrroline-5-carboxylate + 2 H+ + NADH  (cytosol)
   Genes: A964_RS01165 or WP_001873653.1

18. Succinylarginine dihydrolase, EC 2.6.1.69
   2 H2O + 2 H+ + N2-Succinyl-L-arginine -> CO2 + 2 Ammonium + N2-Succinyl-L-ornithine  (cytosol)
   Genes: A964_RS10225 or WP_000194840.1

Genes: A964_RS04030, WP_000141745.1, WP_000141868.1, QOR44_RS01285, WP_001203820.1, A964_RS01725, A964_RS08470, A964_RS08850, fsa, A964_RS01985, A964_RS08475, A964_RS10225, WP_000194840.1, arcC, A964_RS10245, WP_000237846.1, A964_RS10035, A964_RS04040, A964_RS03785, A964_RS03120, QOR44_RS02875, A964_RS05375, WP_000542450.1, 1203670.3.286.peg, A964_RS07470, A964_RS01165, WP_001873653.1

Subsystem: Arginine and proline metabolism